Generated by homology with MetaCyc database (JunGeng/Microbiota-D3): 3-hydroxypropanoate cycle
Organism: Alistipes sp. HGB5
4 reactions and 5 genes.

1. malonic semialdehyde reductase;malonate semialdehyde reductase;3-hydroxypropionate:NADP+ oxidoreductase, EC 1.1.1.298
   3-oxopropanoate + NADPH + H+ → 3-hydroxypropanoate + NADP+  (system)
   Genes: WP_009597204.1

2. propionyl-CoA carboxylase;propionyl CoA carboxylase, EC 6.4.1.3
   ATP + hydrogencarbonate + propanoyl-CoA ⇌ ADP + (S)-methylmalonyl-CoA + H+ + phosphate  (system)
   Genes: WP_009598470.1

3. methylmalonyl-CoA epimerase;DL-methylmalonyl-CoA racemase;methylmalonyl CoA epimerase, EC 5.1.99.1
   (R)-methylmalonyl-CoA ⇌ (S)-methylmalonyl-CoA  (system)
   Genes: WP_009598511.1

4. methylmalonyl-CoA mutase, EC 5.4.99.2
   (R)-methylmalonyl-CoA ⇌ succinyl-CoA  (system)
   Genes: WP_009596057.1 or WP_009596087.1

Genes: WP_009597204.1, WP_009598470.1, WP_009596057.1, WP_009596087.1, WP_009598511.1